A KEGG organism pathway
Organism: Actinoplanes sichuanensis (Prokaryotes > Bacteria > Actinomycetota > Actinoplanes) (part 9 of 10)
Genes are placed on KEGG's reference pathway by orthology. The organism may not use every step.

## Further reactions
- 3-Oxopimeloyl-CoA <=> Glutaryl-CoA. 3-Oxopimeloyl-CoA + CoA <=> Glutaryl-CoA + Acetyl-CoA (R05586, EC 2.3.1.16). Catalysed by acetyl-CoA acyltransferase: Q0Z83_101710.
- Biotin <=> Biotinyl-5'-AMP. ATP + Biotin <=> Diphosphate + Biotinyl-5'-AMP (R01074, EC 6.3.4.15). Catalysed by BirA family transcriptional regulator, biotin operon repressor / biotin---[acetyl-CoA-carboxylase] ligase: Q0Z83_095500.
- Biotinyl-5'-AMP <=> Holo-[carboxylase]. Biotinyl-5'-AMP + Apo-[carboxylase] <=> AMP + Holo-[carboxylase] (R05145, EC 6.3.4.15). Catalysed by BirA family transcriptional regulator, biotin operon repressor / biotin---[acetyl-CoA-carboxylase] ligase: Q0Z83_095500.
- Urea-1-carboxylate <=> CO2. Urea-1-carboxylate + H2O <=> 2 CO2 + 2 Ammonia (R00005, EC 3.5.1.54). Catalysed by allophanate hydrolase: atzF (Q0Z83_076710).
- Urea <=> HCO3-. Urea + 2 H2O <=> HCO3- + 2 Ammonia (R13420, EC 3.5.1.5). Catalysed by urease subunit alpha: Q0Z83_107300; urease subunit beta: Q0Z83_107310; urease subunit gamma: Q0Z83_107320.
- HCO3- <=> CO2. HCO3- + H+ <=> CO2 + H2O (R10092, EC 4.2.1.1). Catalysed by carbonic anhydrase: Q0Z83_039900, Q0Z83_041360, Q0Z83_042270, Q0Z83_067780, Q0Z83_074650, Q0Z83_102910, Q0Z83_103940.
- ADP-glucose <=> alpha-Maltose 1-phosphate. ADP-glucose + D-Glucose 1-phosphate <=> ADP + alpha-Maltose 1-phosphate (R11530, EC 2.4.1.342). Catalysed by alpha-maltose-1-phosphate synthase: glgA (Q0Z83_007380).
- alpha-Maltose 1-phosphate <=> Amylose. alpha-Maltose 1-phosphate + Amylose(n) <=> Orthophosphate + Amylose(n+2) (R09994, EC 2.4.99.16). Catalysed by starch synthase (maltosyl-transferring): Q0Z83_004710.
- Starch <=> Dextrin. Starch <=> Dextrin + Maltose (R02112, EC 3.2.1.1, 3.2.1.133). Catalysed by alpha-amylase: Q0Z83_011210, Q0Z83_063940; cyclomaltodextrinase / maltogenic alpha-amylase / neopullulanase: Q0Z83_050550; maltose alpha-D-glucosyltransferase / alpha-amylase: treS (Q0Z83_004700), Q0Z83_097470.
- Cyclomaltodextrin <=> Maltodextrin. Cyclomaltodextrin + H2O <=> Maltodextrin (R03122, EC 3.2.1.54). Catalysed by cyclomaltodextrinase / maltogenic alpha-amylase / neopullulanase: Q0Z83_050550.
- Maltodextrin <=> Maltose. Maltodextrin + H2O <=> Maltose (R11262, EC 3.2.1.1, 3.2.1.133). Catalysed by alpha-amylase: Q0Z83_011210, Q0Z83_063940; cyclomaltodextrinase / maltogenic alpha-amylase / neopullulanase: Q0Z83_050550; maltose alpha-D-glucosyltransferase / alpha-amylase: treS, Q0Z83_097470.
- Maltose <=> D-Glucose. Maltose + H2O <=> 2 D-Glucose (R00028, EC 3.2.1.20). Catalysed by alpha-glucosidase: Q0Z83_030000, Q0Z83_057290, Q0Z83_057790, Q0Z83_077500, Q0Z83_103980.
- Maltose <=> alpha,alpha-Trehalose (R01557, EC 5.4.99.16). Catalysed by maltose alpha-D-glucosyltransferase / alpha-amylase: treS, Q0Z83_097470.
- Maltose <=> D-Glucose. Amylose + n D-Glucose <=> n Maltose (R05196, EC 2.4.1.25). Catalysed by 4-alpha-glucanotransferase: malQ_1, malQ_2.
- Maltose <=> alpha-Maltose 1-phosphate. ATP + Maltose <=> ADP + alpha-Maltose 1-phosphate (R09945, EC 2.7.1.175). Catalysed by maltokinase: mak (Q0Z83_004690).
- S-Adenosyl-L-homocysteine <=> S-Inosyl-L-homocysteine. S-Adenosyl-L-homocysteine + H2O <=> S-Inosyl-L-homocysteine + Ammonia (R00193, EC 3.5.4.28). Catalysed by 5-methylthioadenosine/S-adenosylhomocysteine deaminase: Q0Z83_040250.
- 4a-Hydroxytetrahydrobiopterin <=> Dihydrobiopterin. 4a-Hydroxytetrahydrobiopterin <=> Dihydrobiopterin + H2O (R04734, EC 4.2.1.96). Catalysed by 4a-hydroxytetrahydrobiopterin dehydratase: Q0Z83_006650, Q0Z83_088750, Q0Z83_095890.
- Tetrahydrobiopterin <=> 7,8-Dihydrobiopterin. Tetrahydrobiopterin + NADP+ <=> 7,8-Dihydrobiopterin + NADPH + H+ (R11765, EC 1.5.1.3). Catalysed by dihydrofolate reductase: Q0Z83_101830.
- O-Acetyl-L-serine <=> S-Sulfo-L-cysteine. O-Acetyl-L-serine + Thiosulfate <=> S-Sulfo-L-cysteine + Acetate (R03132, EC 2.5.1.144). Catalysed by S-sulfo-L-cysteine synthase (O-acetyl-L-serine-dependent): Q0Z83_048280.
- Naringenin 7-O-beta-D-glucoside <=> Naringin. Naringin + H2O <=> Naringenin 7-O-beta-D-glucoside + beta-L-Rhamnose (R13064, EC 3.2.1.40). Catalysed by alpha-L-rhamnosidase: Q0Z83_010860, Q0Z83_024420, Q0Z83_026730, Q0Z83_048640, Q0Z83_048660.
- Naringenin <=> Naringenin 7-O-beta-D-glucoside. Naringenin 7-O-beta-D-glucoside + H2O <=> Naringenin + beta-D-Glucose (R13081, EC 3.2.1.21). Catalysed by beta-glucosidase: Q0Z83_019350, Q0Z83_029690, Q0Z83_058400, Q0Z83_058970, Q0Z83_069860, Q0Z83_072790, Q0Z83_075920, Q0Z83_077960, Q0Z83_108320; beta-glucosidase: Q0Z83_027620, Q0Z83_048670, Q0Z83_084420, Q0Z83_093280, Q0Z83_105520.
- Tyramine <=> 4-Hydroxyphenylacetaldehyde. Tyramine + H2O + Oxygen <=> 4-Hydroxyphenylacetaldehyde + Ammonia + Hydrogen peroxide (R02382, EC 1.4.3.4). Catalysed by monoamine oxidase: Q0Z83_003610.
- L-2,4-Diaminobutanoate <=> 1,3-Diaminopropane. L-2,4-Diaminobutanoate <=> 1,3-Diaminopropane + CO2 (R07650, EC 4.1.1.86). Catalysed by L-2,4-diaminobutyrate decarboxylase: desA.
- (S)-4-Hydroxymandelonitrile <=> Dhurrin. Dhurrin + H2O <=> (S)-4-Hydroxymandelonitrile + beta-D-Glucose (R10035, EC 3.2.1.21). Catalysed by beta-glucosidase: Q0Z83_019350, Q0Z83_029690, Q0Z83_058400, Q0Z83_058970, Q0Z83_069860, Q0Z83_072790, Q0Z83_075920, Q0Z83_077960, Q0Z83_108320; beta-glucosidase: Q0Z83_027620, Q0Z83_048670, Q0Z83_084420, Q0Z83_093280, Q0Z83_105520.
- Sphinganine 1-phosphate <=> Ethanolamine phosphate. Sphinganine 1-phosphate <=> Ethanolamine phosphate + Hexadecanal (R02464, EC 4.1.2.27). Catalysed by sphinganine-1-phosphate aldolase: Q0Z83_082690.
- N-Acylsphingosine <=> Glucosylceramide. Glucosylceramide + H2O <=> D-Glucose + N-Acylsphingosine (R01498, EC 3.2.1.45). Catalysed by glucosylceramidase: Q0Z83_008300, Q0Z83_079700.
- Reduced FMN <=> FMN. Reduced FMN + NADP+ <=> FMN + NADPH + H+ (R05706, EC 1.5.1.38). Catalysed by FMN reductase: Q0Z83_053830, Q0Z83_054340, Q0Z83_104420.
- Reduced FMN <=> Dimethylbenzimidazole. Reduced FMN + Oxygen <=> Dimethylbenzimidazole + D-Erythrose 4-phosphate + H2O (R09083, EC 1.13.11.79). Catalysed by 5,6-dimethylbenzimidazole synthase: bluB (Q0Z83_062280).
- Reduced FMN <=> Prenylated FMNH2. Dimethylallyl phosphate + Reduced FMN <=> Prenylated FMNH2 + Orthophosphate (R11225, EC 2.5.1.129). Catalysed by flavin prenyltransferase: Q0Z83_085980.
- S-(Hydroxymethyl)glutathione <=> S-Formylglutathione. S-(Hydroxymethyl)glutathione + NAD+ <=> S-Formylglutathione + NADH + H+ (R06983, EC 1.1.1.284). Catalysed by S-(hydroxymethyl)glutathione dehydrogenase / alcohol dehydrogenase: Q0Z83_064930, Q0Z83_095940.
- D-Galacturonate <=> D-Galactaro-1,5-lactone. D-Galacturonate + NAD+ <=> D-Galactaro-1,5-lactone + NADH + H+ (R10841, EC 1.1.1.203). Catalysed by uronate dehydrogenase: Q0Z83_032840.
- Molybdoenzyme molybdenum cofactor <=> Cytidylyl molybdenum cofactor. Molybdoenzyme molybdenum cofactor + CTP <=> Cytidylyl molybdenum cofactor + Diphosphate (R11582, EC 2.7.7.76). Catalysed by molybdenum cofactor cytidylyltransferase: Q0Z83_063700.
- Dopamine <=> 3,4-Dihydroxyphenylacetaldehyde. Dopamine + H2O + Oxygen <=> 3,4-Dihydroxyphenylacetaldehyde + Ammonia + Hydrogen peroxide (R04300, EC 1.4.3.4). Catalysed by monoamine oxidase: Q0Z83_003610.
- 3-Methoxytyramine <=> 3-Methoxy-4-hydroxyphenylacetaldehyde. 3-Methoxytyramine + H2O + Oxygen <=> 3-Methoxy-4-hydroxyphenylacetaldehyde + Hydrogen peroxide + Ammonia (R04890, EC 1.4.3.4). Catalysed by monoamine oxidase: Q0Z83_003610.
- 5-Oxoproline <=> L-Glutamate. ATP + 5-Oxoproline + 2 H2O <=> ADP + Orthophosphate + L-Glutamate (R00251, EC 3.5.2.9). Catalysed by 5-oxoprolinase (ATP-hydrolysing) subunit A: Q0Z83_087400.
- Propanoate <=> Propanoyl-CoA. ATP + Propanoate + CoA <=> AMP + Diphosphate + Propanoyl-CoA (R00925, EC 6.2.1.1). Catalysed by acetyl-CoA synthetase: acs.
- Propanoate <=> Propanoyl phosphate. ATP + Propanoate <=> ADP + Propanoyl phosphate (R01353, EC 2.7.2.1). Catalysed by acetate kinase: Q0Z83_097170.
- D-Tagatose 6-phosphate <=> D-Tagatose 1,6-bisphosphate. D-Tagatose 6-phosphate + ATP <=> D-Tagatose 1,6-bisphosphate + ADP (R03236, EC 2.7.1.11). Catalysed by ATP-dependent phosphofructokinase / diphosphate-dependent phosphofructokinase: Q0Z83_072760.
- D-Tagatose 1,6-bisphosphate <=> D-Glyceraldehyde 3-phosphate. D-Tagatose 1,6-bisphosphate <=> Glycerone phosphate + D-Glyceraldehyde 3-phosphate (R01069, EC 4.1.2.40). Catalysed by tagatose 1,6-diphosphate aldolase GatY/KbaY: Q0Z83_013830.
- myo-Inositol 4-phosphate <=> myo-Inositol. myo-Inositol 4-phosphate + H2O <=> myo-Inositol + Orthophosphate (R01186, EC 3.1.3.25). Catalysed by myo-inositol-1(or 4)-monophosphatase: Q0Z83_030380, Q0Z83_035870, Q0Z83_101470.
- Glycerone <=> Glycerone phosphate. Phosphoenolpyruvate + Glycerone <=> Pyruvate + Glycerone phosphate (R01012, EC 2.7.1.121). Catalysed by phosphoenolpyruvate---glycerone phosphotransferase subunit DhaK: dhaK (Q0Z83_002700); phosphoenolpyruvate---glycerone phosphotransferase subunit DhaL: dhaL (Q0Z83_002710); phosphoenolpyruvate---glycerone phosphotransferase subunit DhaM: Q0Z83_002690.
- Agmatine <=> N-Carbamoylputrescine. Agmatine + H2O <=> N-Carbamoylputrescine + Ammonia (R01416, EC 3.5.3.12). Catalysed by agmatine deiminase: Q0Z83_014410.
- N-Carbamoylputrescine <=> Putrescine. N-Carbamoylputrescine + H2O <=> Putrescine + CO2 + Ammonia (R01152, EC 3.5.1.53). Catalysed by N-carbamoylputrescine amidase: Q0Z83_014400.
- Putrescine <=> 4-Aminobutyraldehyde. Putrescine + Oxygen + H2O <=> 4-Aminobutyraldehyde + Ammonia + Hydrogen peroxide (R01151, EC 1.4.3.10). Catalysed by putrescine oxidase: Q0Z83_014420.
- 4-Aminobutyraldehyde <=> 4-Aminobutanoate. 4-Aminobutyraldehyde + NADP+ + H2O <=> 4-Aminobutanoate + NADPH + H+ (R01986, EC 1.2.1.3). Catalysed by aldehyde dehydrogenase (NAD+): Q0Z83_019450, Q0Z83_065000, Q0Z83_095180, Q0Z83_095930.
- 4-Aminobutyraldehyde <=> 4-Aminobutanoate. 4-Aminobutyraldehyde + NAD+ + H2O <=> 4-Aminobutanoate + NADH + H+ (R02549, EC 1.2.1.3). Catalysed by aldehyde dehydrogenase (NAD+): Q0Z83_019450, Q0Z83_065000, Q0Z83_095180, Q0Z83_095930.
- Putrescine <=> N-Acetylputrescine. Acetyl-CoA + Putrescine <=> CoA + N-Acetylputrescine (R01154, EC 2.3.1.57). Catalysed by diamine N-acetyltransferase: Q0Z83_074110.
- L-Noradrenaline <=> 3,4-Dihydroxymandelaldehyde. L-Noradrenaline + H2O + Oxygen <=> 3,4-Dihydroxymandelaldehyde + Ammonia + Hydrogen peroxide (R02532, EC 1.4.3.4). Catalysed by monoamine oxidase: Q0Z83_003610.
- 3,4-Dihydroxymandelaldehyde <=> L-Adrenaline. L-Adrenaline + H2O + Oxygen <=> 3,4-Dihydroxymandelaldehyde + Methylamine + Hydrogen peroxide (R02919, EC 1.4.3.4). Catalysed by monoamine oxidase: Q0Z83_003610.
- L-Metanephrine <=> 3-Methoxy-4-hydroxyphenylglycolaldehyde. L-Metanephrine + H2O + Oxygen <=> 3-Methoxy-4-hydroxyphenylglycolaldehyde + Hydrogen peroxide + Methylamine (R04894, EC 1.4.3.4). Catalysed by monoamine oxidase: Q0Z83_003610.
- 3,4-Dihydroxymandelaldehyde <=> 3,4-Dihydroxyphenylethyleneglycol. 3,4-Dihydroxyphenylethyleneglycol + NAD+ <=> 3,4-Dihydroxymandelaldehyde + NADH + H+ (R04880, EC 1.1.1.1). Catalysed by alcohol dehydrogenase: Q0Z83_019390; S-(hydroxymethyl)glutathione dehydrogenase / alcohol dehydrogenase: Q0Z83_064930, Q0Z83_095940; acetaldehyde dehydrogenase / alcohol dehydrogenase: adhE; alcohol dehydrogenase, propanol-preferring: adhP, Q0Z83_065150.
- L-Normetanephrine <=> 3-Methoxy-4-hydroxyphenylglycolaldehyde. L-Normetanephrine + H2O + Oxygen <=> 3-Methoxy-4-hydroxyphenylglycolaldehyde + Ammonia + Hydrogen peroxide (R04893, EC 1.4.3.4). Catalysed by monoamine oxidase: Q0Z83_003610.
- Creatinine <=> Creatine. Creatinine + H2O <=> Creatine (R01884, EC 3.5.2.10). Catalysed by creatinine amidohydrolase: Q0Z83_089760, Q0Z83_111500.
- L-Glutamate 5-semialdehyde <=> L-Glutamate. L-Glutamate 5-semialdehyde + NAD+ + H2O <=> L-Glutamate + NADH + H+ (R00245, EC 1.2.1.88). Catalysed by RHH-type transcriptional regulator, proline utilization regulon repressor / proline dehydrogenase / delta 1-pyrroline-5-carboxylate dehydrogenase: Q0Z83_002900.
- 3'-Phosphoadenylyl sulfate <=> Adenylyl sulfate. 3'-Phosphoadenylyl sulfate + H2O <=> Adenylyl sulfate + Orthophosphate (R00508, EC 3.1.3.7). Catalysed by 3'(2'), 5'-bisphosphate nucleotidase: Q0Z83_094900; bifunctional oligoribonuclease and PAP phosphatase NrnA: nrnA (Q0Z83_100440).
- Parapyruvate <=> Pyruvate. Parapyruvate <=> 2 Pyruvate (R00008, EC 4.1.3.17). Catalysed by 4-hydroxy-4-methyl-2-oxoglutarate aldolase: Q0Z83_063560.
- D-Galactose <=> D-Tagatose (R13545, EC 5.3.1.4). Catalysed by L-arabinose isomerase: araA_1, araA_2.
- Arabinan <=> L-Arabinose. Arabinan + H2O <=> Arabinan + L-Arabinose (R01762, EC 3.2.1.55). Catalysed by alpha-L-arabinofuranosidase: Q0Z83_049720, Q0Z83_055510, Q0Z83_102480; arabinoxylan arabinofuranohydrolase: Q0Z83_027800.
- Lactose <=> alpha-D-Glucose + D-Galactose. Lactose + H2O <=> alpha-D-Glucose + D-Galactose (R01678, EC 3.2.1.23). Catalysed by beta-galactosidase: Q0Z83_017990, Q0Z83_024140, Q0Z83_026380, Q0Z83_028740, Q0Z83_049710.
- Raffinose <=> Sucrose. Raffinose + H2O <=> D-Galactose + Sucrose (R01103, EC 3.2.1.22). Catalysed by alpha-galactosidase: Q0Z83_015800, Q0Z83_027790, Q0Z83_028750, Q0Z83_049380, Q0Z83_051570, Q0Z83_105050.
- Raffinose <=> Melibiose. Raffinose + H2O <=> Melibiose + D-Fructose (R02410, EC 3.2.1.26). Catalysed by beta-fructofuranosidase: Q0Z83_009800.
- Melibiose <=> D-Glucose. Melibiose + H2O <=> D-Galactose + D-Glucose (R01101, EC 3.2.1.22). Catalysed by alpha-galactosidase: Q0Z83_015800, Q0Z83_027790, Q0Z83_028750, Q0Z83_049380, Q0Z83_051570, Q0Z83_105050.
- Stachyose <=> D-Gal alpha 1->6D-Gal alpha 1->6D-Glucose. Stachyose + H2O <=> D-Gal alpha 1->6D-Gal alpha 1->6D-Glucose + D-Fructose (R03635, EC 3.2.1.26). Catalysed by beta-fructofuranosidase: Q0Z83_009800.
- D-Gal alpha 1->6D-Gal alpha 1->6D-Glucose <=> D-Galactose. D-Gal alpha 1->6D-Gal alpha 1->6D-Glucose + H2O <=> D-Galactose + Melibiose (R05549, EC 3.2.1.22). Catalysed by alpha-galactosidase: Q0Z83_015800, Q0Z83_027790, Q0Z83_028750, Q0Z83_049380, Q0Z83_051570, Q0Z83_105050.
- Raffinose <=> Stachyose. Stachyose + H2O <=> Raffinose + D-Galactose (R03634, EC 3.2.1.22). Catalysed by alpha-galactosidase: Q0Z83_015800, Q0Z83_027790, Q0Z83_028750, Q0Z83_049380, Q0Z83_051570, Q0Z83_105050.
- sn-Glycerol 3-phosphate <=> Glycerol. sn-Glycerol 3-phosphate + H2O <=> Glycerol + Orthophosphate (R00841, EC 3.1.3.21). Catalysed by glycerol-1-phosphatase: Q0Z83_108950.
- sn-Glycerol 3-phosphate <=> Glycerone phosphate. sn-Glycerol 3-phosphate + NAD+ <=> Glycerone phosphate + NADH + H+ (R00842, EC 1.1.1.94). Catalysed by glycerol-3-phosphate dehydrogenase (NAD(P)+): Q0Z83_017440, Q0Z83_099250.
- sn-Glycerol 3-phosphate <=> Glycerone phosphate. sn-Glycerol 3-phosphate + NADP+ <=> Glycerone phosphate + NADPH + H+ (R00844, EC 1.1.1.94). Catalysed by glycerol-3-phosphate dehydrogenase (NAD(P)+): Q0Z83_017440, Q0Z83_099250.
- sn-Glycerol 3-phosphate <=> Glycerol. ATP + Glycerol <=> ADP + sn-Glycerol 3-phosphate (R00847, EC 2.7.1.30). Catalysed by glycerol kinase: glpK_1 (Q0Z83_063970), glpK_2 (Q0Z83_064000), glpK_3 (Q0Z83_109280), glpK_4 (Q0Z83_109300).
- sn-Glycerol 3-phosphate <=> Glycerone phosphate. sn-Glycerol 3-phosphate + FAD <=> Glycerone phosphate + FADH2 (R00848, EC 1.1.5.3). Catalysed by glycerol-3-phosphate dehydrogenase: Q0Z83_063960, Q0Z83_092640, Q0Z83_109270.
- 1,2-Diacyl-sn-glycerol <=> Phosphatidate. ATP + 1,2-Diacyl-sn-glycerol <=> ADP + Phosphatidate (R02240, EC 2.7.1.107). Catalysed by diacylglycerol kinase (ATP): Q0Z83_005750.
- N-Acetyl-D-glucosamine 6-phosphate <=> D-Glucosamine 6-phosphate. N-Acetyl-D-glucosamine 6-phosphate + H2O <=> D-Glucosamine 6-phosphate + Acetate (R02059, EC 3.5.1.25). Catalysed by N-acetylglucosamine-6-phosphate deacetylase: nagA (Q0Z83_092480).
- cis-4-Hydroxy-D-proline <=> 1-Pyrroline-4-hydroxy-2-carboxylate. cis-4-Hydroxy-D-proline + Oxygen <=> 1-Pyrroline-4-hydroxy-2-carboxylate + Hydrogen peroxide (R04221, EC 1.4.3.3). Catalysed by D-amino-acid oxidase: Q0Z83_029290, Q0Z83_072730.
- 1-Aminocyclopropane-1-carboxylate <=> 2-Oxobutanoate. 1-Aminocyclopropane-1-carboxylate + H2O <=> 2-Oxobutanoate + Ammonia (R00997, EC 3.5.99.7). Catalysed by 1-aminocyclopropane-1-carboxylate deaminase: Q0Z83_068450.
- Phytic acid <=> D-myo-Inositol 1,2,4,5,6-pentakisphosphate. Phytic acid + H2O <=> D-myo-Inositol 1,2,4,5,6-pentakisphosphate + Orthophosphate (R03371, EC 3.1.3.8). Catalysed by 3-phytase: Q0Z83_086480.
- Lactosylceramide <=> Globotriaosylceramide. H2O + Globotriaosylceramide <=> D-Galactose + Lactosylceramide (R05961, EC 3.2.1.22). Catalysed by alpha-galactosidase: Q0Z83_015800, Q0Z83_027790, Q0Z83_028750, Q0Z83_049380, Q0Z83_051570, Q0Z83_105050.
- Globotriaosylceramide <=> Globoside. H2O + Globoside <=> N-Acetyl-D-galactosamine + Globotriaosylceramide (R05963, EC 3.2.1.52). Catalysed by hexosaminidase: Q0Z83_033680, Q0Z83_077710, Q0Z83_091190, Q0Z83_107430.
- GM3 <=> GM2. GM2 + H2O <=> GM3 + N-Acetyl-D-galactosamine (R06004, EC 3.2.1.52). Catalysed by hexosaminidase: Q0Z83_033680, Q0Z83_077710, Q0Z83_091190, Q0Z83_107430.
- Pectate <=> 4-(4-Deoxy-alpha-D-gluc-4-enuronosyl)-D-galacturonate. Pectate <=> 4-(4-Deoxy-alpha-D-gluc-4-enuronosyl)-D-galacturonate + Pectate (R02361, EC 4.2.2.2). Catalysed by pectate lyase: Q0Z83_030040, Q0Z83_030110, Q0Z83_077530, Q0Z83_004140, Q0Z83_017000, pelA (Q0Z83_017010), Q0Z83_017560, Q0Z83_018360, Q0Z83_090460; pectate lyase: Q0Z83_023450, Q0Z83_050580, Q0Z83_066160, Q0Z83_086150, Q0Z83_104340.
- 5-Dehydro-4-deoxy-D-glucuronate <=> (4S)-4,6-Dihydroxy-2,5-dioxohexanoate (R04383, EC 5.3.1.17). Catalysed by 4-deoxy-L-threo-5-hexosulose-uronate ketol-isomerase: kduI (Q0Z83_045690).
- CDP-diacylglycerol <=> Phosphatidylglycerophosphate. CDP-diacylglycerol + sn-Glycerol 3-phosphate <=> CMP + Phosphatidylglycerophosphate (R01801, EC 2.7.8.5). Catalysed by CDP-diacylglycerol---glycerol-3-phosphate 3-phosphatidyltransferase: Q0Z83_072540, pgsA (Q0Z83_100660), Q0Z83_107000.
- CDP-diacylglycerol + Phosphatidylglycerol <=> Cardiolipin. Phosphatidylglycerol + CDP-diacylglycerol <=> Cardiolipin + CMP (R02030, EC 2.7.8.41). Catalysed by cardiolipin synthase (CMP-forming): Q0Z83_007470.
- D-Glucose 6-phosphate <=> D-Glucose. ATP + D-Glucose <=> ADP + D-Glucose 6-phosphate (R00299, EC 2.7.1.2). Catalysed by glucokinase: Q0Z83_007190, Q0Z83_072920, Q0Z83_092490.
- D-Glucose 6-phosphate <=> D-Fructose 6-phosphate (R00771, EC 5.3.1.9). Catalysed by glucose-6-phosphate isomerase: pgi; glucose/mannose-6-phosphate isomerase: Q0Z83_079440.
- D-Glucose 6-phosphate <=> 1D-myo-Inositol 3-phosphate (R07324, EC 5.5.1.4). Catalysed by myo-inositol-1-phosphate synthase: Q0Z83_008460, Q0Z83_088450.
- D-Ornithine <=> 5-Amino-2-oxopentanoic acid. D-Ornithine + H2O + Oxygen <=> 5-Amino-2-oxopentanoic acid + Ammonia + Hydrogen peroxide (R02457, EC 1.4.3.3). Catalysed by D-amino-acid oxidase: Q0Z83_029290, Q0Z83_072730.
- D-Ornithine <=> D-Arginine. D-Arginine + H2O <=> D-Ornithine + Urea (R02458, EC 3.5.3.10). Catalysed by guanidinobutyrase / D-arginase: speB (Q0Z83_018300).
- Lactosylceramide <=> Glucosylceramide. Lactosylceramide + H2O <=> Glucosylceramide + D-Galactose (R03355, EC 3.2.1.23). Catalysed by beta-galactosidase: Q0Z83_017990, Q0Z83_024140, Q0Z83_026380, Q0Z83_028740, Q0Z83_049710.
- Lactosylceramide sulfate <=> Gangliotriaosylceramide-II3 sulfate. Gangliotriaosylceramide-II3 sulfate + H2O <=> Lactosylceramide sulfate + N-Acetyl-D-galactosamine (R12963, EC 3.2.1.52). Catalysed by hexosaminidase: Q0Z83_033680, Q0Z83_077710, Q0Z83_091190, Q0Z83_107430.
- Glutathione <=> Cys-Gly. Glutathione + H2O <=> Cys-Gly + L-Glutamate (R00494, EC 3.4.19.13). Catalysed by gamma-glutamyltranspeptidase / glutathione hydrolase: ggt_1 (Q0Z83_082710), ggt_2 (Q0Z83_105900).
- Cys-Gly <=> Glycine + L-Cysteine. Cys-Gly + H2O <=> L-Cysteine + Glycine (R00899, EC 3.4.11.1, 3.4.11.2). Catalysed by leucyl aminopeptidase: Q0Z83_073490, Q0Z83_094240; aminopeptidase N: pepN_1 (Q0Z83_034640), pepN_2 (Q0Z83_076210), pepN_3 (Q0Z83_076850).
- Glutathione <=> (5-L-Glutamyl)-L-amino acid. Glutathione + L-Amino acid <=> Cys-Gly + (5-L-Glutamyl)-L-amino acid (R01262, EC 2.3.2.2). Catalysed by gamma-glutamyltranspeptidase / glutathione hydrolase: ggt_1, ggt_2.
- R-S-Glutathione <=> R-S-Cysteinylglycine. R-S-Glutathione + H2O <=> R-S-Cysteinylglycine + L-Glutamate (R03916, EC 2.3.2.2). Catalysed by gamma-glutamyltranspeptidase / glutathione hydrolase: ggt_1, ggt_2.
- R-S-Cysteinylglycine <=> S-Substituted L-cysteine. R-S-Cysteinylglycine + H2O <=> S-Substituted L-cysteine + Glycine (R04951, EC 3.4.11.1, 3.4.11.2). Catalysed by leucyl aminopeptidase: Q0Z83_073490, Q0Z83_094240; aminopeptidase N: pepN_1, pepN_2, pepN_3.
- Glutathione disulfide <=> Glutathione. Hydrogen peroxide + 2 Glutathione <=> Glutathione disulfide + 2 H2O (R00274, EC 1.11.1.9). Catalysed by glutathione peroxidase: Q0Z83_045750, Q0Z83_072660.
- L-Fucose <=> L-Fucono-1,5-lactone. L-Fucose + NAD+ <=> L-Fucono-1,5-lactone + NADH + H+ (R08926, EC 1.1.1.122). Catalysed by D-threo-aldose 1-dehydrogenase: Q0Z83_028430.
- L-Fucono-1,5-lactone <=> L-Fuconate. L-Fucono-1,5-lactone + H2O <=> L-Fuconate (R10689, EC 3.1.1.120). Catalysed by L-fucono-1,5-lactonase: Q0Z83_028420.
- Nitroalkane <=> Nitrite. Ethylnitronate + Oxygen + Reduced FMN <=> Acetaldehyde + Nitrite + FMN + H2O (R00025, EC 1.13.12.16). Catalysed by nitronate monooxygenase: Q0Z83_056710.
- Peptide <=> L-Proline. Peptide + H2O <=> L-Proline + Peptide (R00135, EC 3.4.11.5). Catalysed by proline iminopeptidase: Q0Z83_001370, Q0Z83_001390.
- (R)-Malate <=> Pyruvate. (R)-Malate + NAD+ <=> Pyruvate + CO2 + NADH + H+ (R00215, EC 1.1.1.83). Catalysed by tartrate dehydrogenase/decarboxylase / D-malate dehydrogenase: Q0Z83_076660.
- 4-Carboxy-4-hydroxy-2-oxoadipate <=> Oxaloacetate. 4-Carboxy-4-hydroxy-2-oxoadipate <=> Oxaloacetate + Pyruvate (R00350, EC 4.1.3.17). Catalysed by 4-hydroxy-4-methyl-2-oxoglutarate aldolase: Q0Z83_063560.
- 4-Hydroxy-2-oxoglutarate <=> Glyoxylate. 4-Hydroxy-2-oxoglutarate <=> Pyruvate + Glyoxylate (R00470, EC 4.1.3.42). Catalysed by 2-dehydro-3-deoxyphosphogluconate aldolase / (4S)-4-hydroxy-2-oxoglutarate aldolase: Q0Z83_026190, Q0Z83_045620, Q0Z83_104270.
- L-Asparagine <=> L-Aspartate. ATP + L-Aspartate + L-Glutamine + H2O <=> AMP + Diphosphate + L-Asparagine + L-Glutamate (R00578, EC 6.3.5.4). Catalysed by asparagine synthase (glutamine-hydrolysing): asnB_1 (Q0Z83_007610), Q0Z83_064730, Q0Z83_103900, asnB_2 (Q0Z83_110160).
- ITP <=> IMP. ITP + H2O <=> IMP + Diphosphate (R00720, EC 3.6.1.66). Catalysed by XTP/dITP diphosphohydrolase: rdgB.
- ITP <=> IDP. ATP + IDP <=> ADP + ITP (R00722, EC 2.7.4.6). Catalysed by nucleoside-diphosphate kinase: ndk.
- Ethanol <=> Acetaldehyde. Ethanol + NADP+ <=> Acetaldehyde + NADPH + H+ (R00746, EC 1.1.1.2). Catalysed by alcohol dehydrogenase (NADP+): Q0Z83_014800, Q0Z83_019460.
- Ethanol <=> Acetaldehyde. Ethanol + NAD+ <=> Acetaldehyde + NADH + H+ (R00754, EC 1.1.1.1). Catalysed by alcohol dehydrogenase: Q0Z83_019390; S-(hydroxymethyl)glutathione dehydrogenase / alcohol dehydrogenase: Q0Z83_064930, Q0Z83_095940; acetaldehyde dehydrogenase / alcohol dehydrogenase: adhE; alcohol dehydrogenase, propanol-preferring: adhP, Q0Z83_065150.
- D-Sorbitol <=> D-Fructose. D-Sorbitol + NAD+ <=> D-Fructose + NADH + H+ (R00875, EC 1.1.1.14). Catalysed by L-iditol 2-dehydrogenase: Q0Z83_108880.
- Dolichyl phosphate D-mannose <=> GDP-mannose + Dolichyl phosphate. GDP-mannose + Dolichyl phosphate <=> GDP + Dolichyl phosphate D-mannose (R01009, EC 2.4.1.83). Catalysed by dolichol-phosphate mannosyltransferase: Q0Z83_010300, Q0Z83_067750, Q0Z83_068640, Q0Z83_069630.
- D-Ribose <=> D-Ribose 5-phosphate. ATP + D-Ribose <=> ADP + D-Ribose 5-phosphate (R01051, EC 2.7.1.15). Catalysed by ribokinase: rbsK (Q0Z83_098350).
- Histamine <=> L-Histidine. L-Histidine <=> Histamine + CO2 (R01167, EC 4.1.1.22). Catalysed by histidine decarboxylase: Q0Z83_012420, Q0Z83_053490, Q0Z83_110290.
- Butanal <=> Butanoyl-CoA. Butanal + CoA + NAD+ <=> Butanoyl-CoA + NADH + H+ (R01172, EC 1.2.1.10). Catalysed by acetaldehyde dehydrogenase / alcohol dehydrogenase: adhE; acetaldehyde dehydrogenase: Q0Z83_065640.
- O-Acetyl-L-homoserine <=> L-Homocysteine. O-Acetyl-L-homoserine + Hydrogen sulfide <=> L-Homocysteine + Acetate (R01287, EC 2.5.1.49). Catalysed by O-acetylhomoserine (thiol)-lyase: Q0Z83_016760.
- 2-Oxosuccinamate <=> Oxaloacetate. 2-Oxosuccinamate + H2O <=> Oxaloacetate + Ammonia (R00348, EC 3.5.1.3). Catalysed by omega-amidase: Q0Z83_013210.
- 1,4-beta-D-Xylan <=> D-Xylose. D-Xylose + 1,4-beta-D-Xylan <=> 1,4-beta-D-Xylan + H2O (R01433, EC 3.2.1.37). Catalysed by xylan 1,4-beta-xylosidase: Q0Z83_016890, Q0Z83_034690, Q0Z83_035970.
- 2-Dehydro-3-deoxy-D-xylonate <=> 2,5-Dioxopentanoate. 2-Dehydro-3-deoxy-D-xylonate <=> 2,5-Dioxopentanoate + H2O (R09186, EC 4.2.1.141). Catalysed by 2-dehydro-3-deoxy-D-arabinonate dehydratase: Q0Z83_000800.
- D-Xylose <=> D-Xylulose (R01432, EC 5.3.1.5). Catalysed by xylose isomerase: xylA.
- D-Xylose <=> Xylitol. Xylitol + Oxygen <=> D-Xylose + Hydrogen peroxide (R07152, EC 1.1.3.41). Catalysed by alditol oxidase: aldO (Q0Z83_077860).
- Cob(I)alamin <=> Cobamide coenzyme. ATP + Cob(I)alamin <=> Triphosphate + Cobamide coenzyme (R01492, EC 2.5.1.17). Catalysed by cob(I)alamin adenosyltransferase: Q0Z83_098050; cob(I)alamin adenosyltransferase: cobO.
- Deoxycytidine <=> dCMP. dCMP + H2O <=> Deoxycytidine + Orthophosphate (R01664, EC 3.1.3.5). Catalysed by 5'-nucleotidase: Q0Z83_080880; 5'-nucleotidase: Q0Z83_070290; 5'/3'-nucleotidase: Q0Z83_074700.
- Pyridoxal <=> Pyridoxine. Pyridoxine + NADP+ <=> Pyridoxal + NADPH + H+ (R01708, EC 1.1.1.65). Catalysed by pyridoxine 4-dehydrogenase: Q0Z83_010180, Q0Z83_033100, Q0Z83_075750.
- Pyridoxal <=> Pyridoxamine. Pyridoxamine + H2O + Oxygen <=> Pyridoxal + Ammonia + Hydrogen peroxide (R01710, EC 1.4.3.5). Catalysed by pyridoxamine 5'-phosphate oxidase: pdxH.
- Pyridoxal <=> Pyridoxine. Pyridoxine + Oxygen <=> Pyridoxal + Hydrogen peroxide (R01711, EC 1.4.3.5). Catalysed by pyridoxamine 5'-phosphate oxidase: pdxH.
- (R)-S-Lactoylglutathione <=> (R)-Lactate. (R)-S-Lactoylglutathione + H2O <=> Glutathione + (R)-Lactate (R01736, EC 3.1.2.6). Catalysed by hydroxyacylglutathione hydrolase: Q0Z83_031720, Q0Z83_107190.
- O-Acetyl-L-homoserine <=> L-Homoserine. Acetyl-CoA + L-Homoserine <=> CoA + O-Acetyl-L-homoserine (R01776, EC 2.3.1.31). Catalysed by homoserine O-acetyltransferase/O-succinyltransferase: Q0Z83_016770.
- Quinate <=> 3-Dehydroquinate. Quinate + NAD+ <=> 3-Dehydroquinate + NADH + H+ (R01872, EC 1.1.1.24). Catalysed by quinate/shikimate dehydrogenase (NAD+): Q0Z83_040480, Q0Z83_102990.
- O-Acetyl-L-homoserine <=> L-Homocysteine. O-Acetyl-L-homoserine + Thiosulfate + Thioredoxin + H+ <=> L-Homocysteine + Sulfite + Thioredoxin disulfide + Acetate (R02026). Catalysed by cystathionine gamma-synthase: Q0Z83_080030; O-acetylhomoserine (thiol)-lyase: Q0Z83_016760.
- Imidazole-4-acetaldehyde <=> Imidazole-4-acetate. Imidazole-4-acetaldehyde + NAD+ + H2O <=> Imidazole-4-acetate + NADH + H+ (R04065, EC 1.2.1.3). Catalysed by aldehyde dehydrogenase (NAD+): Q0Z83_019450, Q0Z83_065000, Q0Z83_095180, Q0Z83_095930.
- N-Methylhistamine <=> Methylimidazole acetaldehyde. N-Methylhistamine + H2O + Oxygen <=> Methylimidazole acetaldehyde + Ammonia + Hydrogen peroxide (R04674, EC 1.4.3.4). Catalysed by monoamine oxidase: Q0Z83_003610.
- Nicotinamide-beta-riboside <=> Nicotinamide. Nicotinamide-beta-riboside + Orthophosphate <=> Nicotinamide + alpha-D-Ribose 1-phosphate (R02294, EC 2.4.2.1). Catalysed by purine-nucleoside phosphorylase: deoD.
- Nicotinamide-beta-riboside <=> Nicotinamide D-ribonucleotide. Nicotinamide D-ribonucleotide + H2O <=> Nicotinamide-beta-riboside + Orthophosphate (R02323, EC 3.1.3.5). Catalysed by 5'-nucleotidase: Q0Z83_080880; 5'-nucleotidase: Q0Z83_070290; 5'/3'-nucleotidase: Q0Z83_074700.
- Nicotinamide D-ribonucleotide <=> NAD+. NAD+ + H2O <=> AMP + Nicotinamide D-ribonucleotide (R00103, EC 3.6.1.22). Catalysed by NAD+ diphosphatase: nudC.
- Nicotinamide D-ribonucleotide <=> NAD+. ATP + Nicotinamide D-ribonucleotide <=> Diphosphate + NAD+ (R00137, EC 2.7.7.18). Catalysed by nicotinate-nucleotide adenylyltransferase: nadD.
- Nicotinamide D-ribonucleotide <=> Nicotinate D-ribonucleotide. Nicotinamide D-ribonucleotide + H2O <=> Nicotinate D-ribonucleotide + Ammonia (R02322, EC 3.5.1.42). Catalysed by nicotinamide-nucleotide amidase: Q0Z83_100670.
- L-Rhamnose <=> L-Rhamnulose (R02437, EC 5.3.1.14). Catalysed by L-rhamnose isomerase / sugar isomerase: rhaI (Q0Z83_058630).
- L-Rhamnulose <=> L-Rhamnulose 1-phosphate. ATP + L-Rhamnulose <=> ADP + L-Rhamnulose 1-phosphate (R03014, EC 2.7.1.5). Catalysed by rhamnulokinase: Q0Z83_062130.
- Deoxycytidine <=> Deoxyuridine. Deoxycytidine + H2O <=> Deoxyuridine + Ammonia (R02485, EC 3.5.4.5). Catalysed by cytidine deaminase: Q0Z83_095050.
- Deoxyuridine <=> dUMP. ATP + Deoxyuridine <=> ADP + dUMP (R02099, EC 2.7.1.21). Catalysed by thymidine kinase: Q0Z83_028770, Q0Z83_062590.
- Deoxyuridine <=> dUMP. dUMP + H2O <=> Deoxyuridine + Orthophosphate (R02102, EC 3.1.3.5). Catalysed by 5'-nucleotidase: Q0Z83_080880; 5'-nucleotidase: Q0Z83_070290; 5'/3'-nucleotidase: Q0Z83_074700.

Name of this pathway: Metabolic pathways - Actinoplanes sichuanensis
KEGG pathway asic01100
